1287066.3 (emmamglass/PATHGENN): Fluorobenzoate degradation
Organism: Enterococcus faecalis DENG1
3 reactions and 2 genes.
The model file names no subsystems; reactions are grouped by the subsystem or pathway that their identifiers have in BiGG, VMH, KEGG or MetaCyc, so a group may be only a fragment of its pathway.
Gene identifiers with a prefix, such as llu:AKJ09_01258, appear to be sequence matches in KEGG and can belong to other species.

reaction | equation | compartment | EC | gene rule | PMID
5-fluoromuconolactone lactonohydrolase | 5-Fluoromuconolactone + H2O <-> F- + 2 H+ + Maleylacetate | cytosol | 3.1.1.45 | llu:AKJ09_01258 | -
4-fluoromuconolactone lactonohydrolase | 4-Fluoromuconolactone + H2O <-> 2 H+ + F- + Maleylacetate | cytosol | 3.1.1.45 | llu:AKJ09_01258 | -
4-fluoromuconolactone lyase (decyclizing) | 4-Fluoromuconolactone -> 3-Fluoro-cis,cis-muconate + H+ | cytosol | 5.5.1.1 | psuu:Psuf_018500 | -

Genes: llu:AKJ09_01258, psuu:Psuf_018500